Lipopolysaccharide biosynthesis in Escherichia coli 99 1805
Subsystem of AGORA2 Escherichia coli 99 1805, a genome-scale metabolic model of Escherichia coli 99 1805, version 2.01. It holds 31 reactions and 31 genes.

reaction | equation | compartment | EC | gene rule | PMID
GLCTR4r: Glucosyltransferase IV, reversible | phosphate + Sucrose <-> D-Fructose + D-Glucose 1-phosphate | cytosol | 2.4.1.- | WP_001457538.1 | -
KDOPSr: 3-deoxy-D-manno-octulosonic-acid 8-phosphate synthease, reversible | D-Arabinose 5-phosphate + H2O + Phosphoenolpyruvate <-> 3-Deoxy-D-manno-octulosonate 8-phosphate + phosphate | cytosol | 2.5.1.55 | BC69_RS07960 | -
KDOPP: 3-deoxy-manno-octulosonate-8-phosphatase | H2O + 3-Deoxy-D-manno-octulosonate 8-phosphate -> 3-Deoxy-D-manno-2-octulosonate + phosphate | cytosol | 3.1.3.45 | BC69_RS19010 | -
KDOCT2: 3-deoxy-manno-octulosonate cytidylyltransferase | CTP + 3-Deoxy-D-manno-2-octulosonate -> CMP-3-deoxy-D-manno-octulosonate + Diphosphate | cytosol | 2.7.7.38 | (WP_000011613.1 or BC69_RS05365) or (BC69_RS01335 or WP_000922446.1 or BC69_RS09000 or WP_000890958.1) | -
CDOSKT: 3-deoxy-D-manno-octulosonic acid transferase | CMP-3-deoxy-D-manno-octulosonate + KDO-lipid IV(A) <-> CMP + H+ + KDO(2)-lipid IV(A) | cytosol | 2.4.99.13 | - | -
EDTXS1: Endotoxin Synthesis (lauroyl transferase) | Dodecanoyl-ACP (n-C12:0ACP) + KDO(2)-lipid IV(A) -> acyl carrier protein + KDO(2)-lipid IV(A) with laurate | cytosol | 2.3.1.- | BC69_RS11350 or BC69_RS06775 or BC69_RS00330 or BC69_RS14950 | -
EDTXS2: Endotoxin Synthesis (myristoyl transferase) | KDO(2)-lipid IV(A) with laurate + Myristoyl-ACP (n-C14:0ACP) -> acyl carrier protein + KDO(2)-lipid (A) | cytosol | 2.3.1.- | WP_000448391.1 | -
HEPT1: heptosyltransferase I (LPS core synthesis) | ADP-L-glycero-D-manno-heptose + KDO(2)-lipid (A) -> ADP + H+ + heptosyl-kdo2-lipidA | cytosol | 2.4.1.- | BC69_RS21285 | -
HEPT2: heptosyltransferase II (LPS core synthesis) | ADP-L-glycero-D-manno-heptose + heptosyl-kdo2-lipidA -> ADP + H+ + heptosyl-heptosyl-kdo2-lipidA | cytosol | 2.4.1.- | BC69_RS21280 | -
HEPK1: LPS heptose kinase I (LPS core synthesis) | ATP + heptosyl-heptosyl-kdo2-lipidA -> ADP + H+ + phospho-heptosyl-heptosyl-kdo2-lipidA | cytosol | 2.7.1.166 | BC69_RS21305 | -
HEPT3: heptosyltransferase III (LPS core synthesis) | ADP-L-glycero-D-manno-heptose + phospho-heptosyl-heptosyl-kdo2-lipidA -> ADP + H+ + heptosyl-phospho-heptosyl-heptosyl-kdo2-lipidA | cytosol | 2.4.1.- | BC69_RS21315 | -
HEPK2: LPS heptose kinase II (LPS core synthesis) | ATP + heptosyl-phospho-heptosyl-heptosyl-kdo2-lipidA -> ADP + H+ + phospho-heptosyl-phospho-heptosyl-heptosyl-kdo2-lipidA | cytosol | 2.7.1.167 | - | -
MOAT3C: 3-deoxy-D-manno-octulosonic acid transferase III (LPS core biosynthesis) | CMP-3-deoxy-D-manno-octulosonate + phospho-heptosyl-phospho-heptosyl-heptosyl-kdo2-lipidA -> CMP + H+ + kdo-phospho-heptosyl-phospho-heptosyl-heptosyl-kdo2-lipidA | cytosol | 2.4.99.12 | - | -
RHAT1: rhamnosyltransferase I (LPS core biosynthesis) | dTDP-L-rhamnose + kdo-phospho-heptosyl-phospho-heptosyl-heptosyl-kdo2-lipidA -> dTDP + H+ + inner core oligosaccharide lipid A (E coli) | cytosol | 2.4.1.- | - | -
GLCTR1: glucosyltransferase I (LPS core synthesis) | inner core oligosaccharide lipid A (E coli) + UDPglucose -> glucosyl-inner core oligosaccharide lipid A + H+ + UDP | cytosol | 2.4.1.- | BC69_RS21310 | -
GALT1: galactosyltransferase I (LPS core synthesis) | glucosyl-inner core oligosaccharide lipid A + UDPglucose -> galactosyl-glucosyl-inner core oligosaccharide lipid A + H+ + UDP | cytosol | 2.4.1.- | - | -
GLCTR2: glucosyltransferase II (LPS core synthesis) | galactosyl-glucosyl-inner core oligosaccharide lipid A + UDPglucose -> glucosyl-galactosyl-glucosyl-inner core oligosaccharide lipid A + H+ + UDP | cytosol | 2.4.1.- | - | -
GLCTR3: glucosyltransferase III (LPS core synthesis) | glucosyl-galactosyl-glucosyl-inner core oligosaccharide lipid A + UDPglucose -> glucosyl-glucosyl-galactosyl-glucosyl-inner core oligosaccharide lipid A + H+ + UDP | cytosol | 2.4.1.- | - | -
HEPT4: heptosyltransferase IV (LPS core synthesis) | ADP-L-glycero-D-manno-heptose + glucosyl-glucosyl-galactosyl-glucosyl-inner core oligosaccharide lipid A -> ADP + core oligosaccharide lipid A + H+ | cytosol | 2.4.1.56 | BC69_RS21295 | -
MOAT: 3-deoxy-D-manno-octulosonic acid transferase | CMP-3-deoxy-D-manno-octulosonate + 2,3,23-Tetrakis(beta-hydroxymyristoyl)-D-glucosaminyl-1,6-beta-D-glucosamine 1,4-bisphosphate -> CMP + H+ + KDO-lipid IV(A) | cytosol | 2.4.99.12 | - | -
S7PIr: sedoheptulose 7-phosphate isomerase (reversible) | Sedoheptulose 7-phosphate <-> D-Glycero-D-manno-heptose 7-phosphate | cytosol | 5.3.1.- | - | -
GMHEPK: D-glycero-D-manno-heptose 7-phosphate kinase | ATP + D-Glycero-D-manno-heptose 7-phosphate -> ADP + D-Glycero-D-manno-heptose 1,7-bisphosphate + H+ | cytosol | 2.7.1.167, 2.7.7.70 | - | -
GMHEPPA: D-glycero-D-manno-heptose 1,7-bisphosphate phosphatase | D-Glycero-D-manno-heptose 1,7-bisphosphate + H2O -> D-Glycero-D-manno-heptose 1-phosphate + phosphate | cytosol | 3.1.3.82, 3.1.3.83 | BC69_RS01465 or WP_001302045.1 | -
GMHEPAT: D-glycero-D-manno-hepose 1-phosphate adenyltransferase | ATP + D-Glycero-D-manno-heptose 1-phosphate + H+ -> ADP-D-glycero-D-manno-heptose + Diphosphate | cytosol | 2.7.1.167, 2.7.7.70 | - | -
AGMHE: ADP-D-glycero-D-manno-heptose epimerase | ADP-D-glycero-D-manno-heptose -> ADP-L-glycero-D-manno-heptose | cytosol | 5.1.3.20 | BC69_RS21275 | -
TDPDRRr: dTDP-4-dehydrorhamnose reductase, reversible | dTDP-4-dehydro-6-deoxy-L-mannose(2-) + H+ + NADPH <-> dTDP-L-rhamnose + NADP+ | cytosol | 1.1.1.133 | - | -
UHGADA: UDP-3-O-acetylglucosamine deacetylase | H2O + UDP-3-O-(3-hydroxytetradecanoyl)-N-acetylglucosamine -> Acetate + UDP-3-O-(3-hydroxytetradecanoyl)-D-glucosamine | cytosol | 3.5.1.108 | WP_000595482.1 or BC69_RS00945 | -
U23GAAT: UDP-3-O-(3-hydroxymyristoyl)glucosamine acyltransferase | (R)-3-Hydroxytetradecanoyl-[acyl-carrier protein] + UDP-3-O-(3-hydroxytetradecanoyl)-D-glucosamine -> acyl carrier protein + H+ + UDP-2,3-bis(3-hydroxytetradecanoyl)glucosamine | cytosol | 2.3.1.191 | BC69_RS01355 | -
LPADSS: Lipid A disaccaride synthase | 2,3-Bis(3-hydroxytetradecanoyl)-beta-D-glucosaminyl 1-phosphate + UDP-2,3-bis(3-hydroxytetradecanoyl)glucosamine -> H+ + Lipid A Disaccharide + UDP | cytosol | 2.4.1.182 | WP_000139661.1 or BC69_RS01370 | -
TDSK: Tetraacyldisaccharide 4kinase | ATP + Lipid A Disaccharide -> ADP + H+ + 2,3,23-Tetrakis(beta-hydroxymyristoyl)-D-glucosaminyl-1,6-beta-D-glucosamine 1,4-bisphosphate | cytosol | 2.7.1.130 | WP_000570541.1 or BC69_RS05350 | -
USHD: UDP-sugar hydrolase | H2O + UDP-2,3-bis(3-hydroxytetradecanoyl)glucosamine -> 2 H+ + 2,3-Bis(3-hydroxytetradecanoyl)-beta-D-glucosaminyl 1-phosphate + UMP | cytosol | 3.6.1.45 | BC69_RS03295 | -